Path2Models BMID000000140619: Ascorbate and aldarate metabolism
Organism: Bacillus cereus F837/76
7 reactions and 7 genes.
The model assigns no subsystems; reactions are grouped by the KEGG pathway of their KEGG reaction, so a group may be only a fragment of its pathway. Arrows are two-way because the pipeline did not curate directions.

reaction | equation | compartment | EC | gene rule | PMID
MNXR24865_i: UDP-glucose:NAD+ 6-oxidoreductase | H2O + UDP-D-glucose(2-) + 2 NAD(+) ⇌ 3 H(+) + 2 NADH(2-) + UDP-alpha-D-glucuronate(3-) | intracellular | 1.1.1.22 | bcf_26015 or bcf_26420 or MetaCyc_GHGC_495_MONOMER or MetaCyc_GHGC_5203_MONOMER or MetaCyc_GHGC_5284_MONOMER | -
MNXR2674_i: 5-Dehydro-4-deoxy-D-glucarate tartronate-semialdehyde-lyase | pyruvate + 2-hydroxy-3-oxopropanoate ⇌ 5-dehydro-4-deoxy-D-glucarate(2-) | intracellular | 4.1.2.20 | - | -
MNXR2675_i: D-Glucarate hydro-lyase | H2O + 5-dehydro-4-deoxy-D-glucarate(2-) ⇌ D-glucarate | intracellular | 4.2.1.40 | - | -
MNXR2498_i: galactarate hydro-lyase (5-dehydro-4-deoxy-D-glucarate-forming) | H2O + 5-dehydro-4-deoxy-D-glucarate(2-) ⇌ D-galactarate | intracellular | 4.2.1.42 | - | -
MNXR56196_i: R00647 | H(+) + ascorbate ⇌ L-xylo-hex-3-ulono-1,4-lactone | intracellular | 1.1.3.8 | - | -
MNXR32715_i: L-gulono-1,4-lactone:oxygen 2-oxidoreductase | dioxygen + L-gulono-1,4-lactone ⇌ hydrogen peroxide + L-xylo-hex-3-ulono-1,4-lactone | intracellular | 1.1.3.24, 1.1.3.8 | - | -
MNXR5652_i: L-Gulono-1,4-lactone lactonohydrolase | H2O + L-gulono-1,4-lactone ⇌ H(+) + L-gulonate | intracellular | 3.1.1.17, 3.1.1.25 | MetaCyc_GHGC_2599_MONOMER or MetaCyc_GHGC_2600_MONOMER | -